# ABC transporters - Microbacterium sp. HA-8
KEGG pathway mici02010
Organism: Microbacterium sp. HA-8 (Prokaryotes > Bacteria > Actinomycetota > Microbacterium)
Genes are placed on KEGG's reference pathway by orthology. The organism may not use every step.
Class: Environmental Information Processing > Membrane transport

The ATP-binding cassette (ABC) transporters form one of the largest known protein families, and are widespread in bacteria, archaea, and eukaryotes. They couple ATP hydrolysis to active transport of a wide variety of substrates such as ions, sugars, lipids, sterols, peptides, proteins, and drugs. The structure of a prokaryotic ABC transporter usually consists of three components; typically two integral membrane proteins each having six transmembrane segments, two peripheral proteins that bind and hydrolyze ATP, and a periplasmic (or lipoprotein) substrate-binding protein. Many of the genes for the three components form operons as in fact observed in many bacterial and archaeal genomes. On the other hand, in a typical eukaryotic ABC transporter, the membrane spanning protein and the ATP-binding protein are fused, forming a multi-domain protein with the membrane-spanning domain (MSD) and the nucleotide-binding domain (NBD).

Interactions and regulation (reference wiring, genes placed by orthology)
  Key: -> activation, -| inhibition, => induced expression, =| repressed expression, --- binding, -+- dissociation, ..> indirect effect, -/- lost interaction, ... state change.
  Orthophosphate is linked to the complex of pstB + pstA + pstC + pstS (relation type not given)
  Orthophosphoric monoester is linked to the complex of phnC/AB2L57_03995 [phnC] + phnE + phnD (relation type not given)
  Lipopolysaccharide is linked to AB2L57_13465 [wzm] (relation type not given)
  Alkanesulfonate is linked to the complex of AB2L57_00385 [ssuB]/AB2L57_16865 [ssuB] + AB2L57_00380 [ssuC]/AB2L57_16870 [ssuC] + AB2L57_00390 [ssuA] (relation type not given)
  Sodium cation is linked to AB2L57_04645 [natA] (relation type not given)
  Fe3+ is linked to the complex of AB2L57_01265 [afuC]/AB2L57_09095 [afuC] + AB2L57_01260 [afuB]/AB2L57_09100 [afuB] + AB2L57_01245 [afuA] group (AB2L57_01245 [afuA], AB2L57_01250 [afuA], AB2L57_01255 [afuA], AB2L57_09105 [afuA]) (relation type not given)
  Molybdate is linked to the complex of AB2L57_14300 [modC] + AB2L57_14305 [modB] + modA (relation type not given)
  L-Glutamate is linked to the complex of AB2L57_07515 [gluA] + AB2L57_07530 [gluD] + AB2L57_07525 [gluC] + AB2L57_07520 [gluB] (relation type not given)
  Maltose/Maltodextrin is linked to AB2L57_05225 [msmX] (relation type not given)
  Betaine/Choline/L-Proline is linked to the complex of AB2L57_00280 [proV] + AB2L57_00285 [proW] + AB2L57_00290 [proX] (relation type not given)
  Betaine/Choline/L-Proline is linked to the complex of AB2L57_06650 [opuA] + AB2L57_06655 [opuBD]/AB2L57_06660 [opuBD] + AB2L57_06665 [opuC] (relation type not given)
  Galactose oligosaccharide/Cyclomaltodextrin/Maltodextrin is linked to AB2L57_05225 [msmX] (relation type not given)
  L-Valine/L-Leucine/L-Isoleucine is linked to the complex of AB2L57_04580 [livF]/AB2L57_09670 [livF]/AB2L57_13845 [livF] + AB2L57_04585 [livG]/AB2L57_09665 [livG]/AB2L57_13840 [livG] + AB2L57_04590 [livM]/AB2L57_09680 [livM]/AB2L57_13855 [livM] + AB2L57_04595 [livH]/AB2L57_09675 [livH]/AB2L57_13850 [livH] + AB2L57_04570 [livK]/AB2L57_09660 [livK]/AB2L57_13860 [livK] (relation type not given)
  Melibiose/Raffinose/Isomaltotriose is linked to the complex of AB2L57_05225 [msmX] + AB2L57_17220 [msmG] + AB2L57_17215 [msmF] + AB2L57_17210 [msmE] (relation type not given)
  Mannitol/D-Sorbitol is linked to AB2L57_05225 [msmX] (relation type not given)
  D-Methionine is linked to the complex of AB2L57_07115 [metN] + AB2L57_07110 [metI] + AB2L57_07105 [metQ] (relation type not given)
  Urea is linked to the complex of AB2L57_03245 [urtE] + urtD + urtC + urtB + urtA (relation type not given)
  Sucrose/Maltose/alpha,alpha-Trehalose is linked to the complex of AB2L57_14405 [aglE] + AB2L57_05225 [msmX] + AB2L57_14395 [aglG] + AB2L57_14400 [aglF] (relation type not given)
  Oligopeptide is linked to the complex of AB2L57_07160 [oppF] + AB2L57_07155 [oppC] + AB2L57_07150 [oppB] + AB2L57_07145 [oppA] (relation type not given)
  alpha,alpha-Trehalose/Maltose is linked to the complex of AB2L57_04240 [thuG] + AB2L57_04235 [thuF] + AB2L57_04230 [thuE] (relation type not given)
  Glutathione is linked to AB2L57_07170 [gsiB] (relation type not given)
  Cellobiose is linked to the complex of AB2L57_05225 [msmX] + AB2L57_00625 [cebG] + AB2L57_00620 [cebF] + AB2L57_00615 [cebE] (relation type not given)
  alpha-1,5-L-Arabinobiose/alpha-1,5-L-Arabinotriose/alpha-1,5-L-Arabinotetraose is linked to AB2L57_05225 [msmX] (relation type not given)
  Chitobiose is linked to the complex of AB2L57_04930 [dasC] + AB2L57_04925 [dasB] + AB2L57_04920 [dasA] + AB2L57_05225 [msmX] (relation type not given)
  Coelichelin/Fe-enterobactin is linked to the complex of AB2L57_13640 [fagD] + AB2L57_13645 [fepD] + AB2L57_13655 [fepC] + AB2L57_13650 [fepG] (relation type not given)
  D-Glucose/D-Mannose is linked to AB2L57_05225 [msmX] (relation type not given)
  Adenosine/Inosine/Uridine is linked to the complex of AB2L57_13690 [bmpA] + AB2L57_13675 [nupC] + AB2L57_13685 [nupA] + AB2L57_13680 [nupB] (relation type not given)
  AI-2/D-Ribose/D-Xylose is linked to the complex of AB2L57_03720 [rbsA]/AB2L57_16605 [rbsA] + AB2L57_03725 [rbsC]/AB2L57_16600 [rbsC] + AB2L57_15480 [rbsB] (relation type not given)
  Cobalt ion is linked to the complex of cbiQ + AB2L57_03315 [cbiM] + AB2L57_03300 [cbiO] + AB2L57_03310 [cbiN] (relation type not given)
  Nickel is linked to the complex of cbiQ + AB2L57_03315 [cbiM] + AB2L57_03300 [cbiO] (relation type not given)
  Biotin is linked to AB2L57_08875 [bioY] (relation type not given)
  D-Fructose is linked to the complex of AB2L57_17270 [frcA] + AB2L57_17275 [frcC] + AB2L57_17280 [frcB] (relation type not given)
  Erythritol is linked to AB2L57_16595 [eryG] (relation type not given)
  Biotin is linked to the complex of AB2L57_00765 [ecfT]/AB2L57_16265 [ecfT] + AB2L57_08875 [bioY] (relation type not given)

Genes
  AB2L57_00390: aliphatic sulfonate ABC transporter substrate-binding protein [K15553]
  AB2L57_00380: ABC transporter permease [K15554]
  AB2L57_16870: ABC transporter permease [K15554]
  AB2L57_00385: ABC transporter ATP-binding protein [K15555; EC 7.6.2.14]
  AB2L57_16865: ABC transporter ATP-binding protein [K15555; EC 7.6.2.14]
  modA (AB2L57_14310): (GenBank) molybdate ABC transporter substrate-binding protein [K02020]
  AB2L57_14305: ABC transporter permease [K02018]
  AB2L57_14300: sulfate/molybdate ABC transporter ATP-binding protein [K02017; EC 7.3.2.5]
  AB2L57_01245: ABC transporter substrate-binding protein [K02012]
  AB2L57_01250: ABC transporter substrate-binding protein [K02012]
  AB2L57_01255: ABC transporter substrate-binding protein [K02012]
  AB2L57_09105: iron ABC transporter substrate-binding protein [K02012]
  AB2L57_01260: ABC transporter permease [K02011]
  AB2L57_09100: ABC transporter permease [K02011]
  AB2L57_01265: ABC transporter ATP-binding protein [K02010; EC 7.2.2.7]
  AB2L57_09095: ABC transporter ATP-binding protein [K02010; EC 7.2.2.7]
  AB2L57_00290: glycine betaine ABC transporter substrate-binding protein [K02002]
  AB2L57_00285: ABC transporter permease [K02001]
  AB2L57_00280: glycine betaine/L-proline ABC transporter ATP-binding protein [K02000; EC 7.6.2.9]
  AB2L57_06665: ABC transporter substrate-binding protein [K05845]
  AB2L57_06655: ABC transporter permease [K05846]
  AB2L57_06660: ABC transporter permease [K05846]
  AB2L57_06650: ABC transporter ATP-binding protein [K05847; EC 7.6.2.9]
  AB2L57_05225: ABC transporter ATP-binding protein [K10112; EC 7.5.2.-]
  AB2L57_17210: ABC transporter substrate-binding protein [K10117]
  AB2L57_17215: carbohydrate ABC transporter permease [K10118]
  AB2L57_17220: carbohydrate ABC transporter permease [K10119]
  AB2L57_14405: ABC transporter substrate-binding protein [K10232]
  AB2L57_14400: carbohydrate ABC transporter permease [K10233]
  AB2L57_14395: carbohydrate ABC transporter permease [K10234]
  AB2L57_04230: ABC transporter substrate-binding protein [K10236]
  AB2L57_04235: carbohydrate ABC transporter permease [K10237]
  AB2L57_04240: carbohydrate ABC transporter permease [K10238]
  AB2L57_00615: ABC transporter substrate-binding protein [K10240]
  AB2L57_00620: carbohydrate ABC transporter permease [K10241]
  AB2L57_00625: carbohydrate ABC transporter permease [K10242]
  AB2L57_04920: extracellular solute-binding protein [K17329]
  AB2L57_04925: carbohydrate ABC transporter permease [K17330]
  AB2L57_04930: carbohydrate ABC transporter permease [K17331]
  chvE (AB2L57_06525): (GenBank) multiple monosaccharide ABC transporter substrate-binding protein [K10546]
  mmsB (AB2L57_06535): (GenBank) multiple monosaccharide ABC transporter permease [K10547]
  mmsA (AB2L57_06530): (GenBank) multiple monosaccharide ABC transporter ATP-binding protein [K10548; EC 7.5.2.-]
  AB2L57_13690: BMP family protein [K07335]
  AB2L57_13680: ABC transporter permease [K23535]
  AB2L57_13675: ABC transporter permease [K23536]
  AB2L57_13685: ABC transporter ATP-binding protein [K23537]
  AB2L57_15480: sugar ABC transporter substrate-binding protein [K10439]
  AB2L57_03725: ABC transporter permease [K10440]
  AB2L57_16600: ABC transporter permease [K10440]
  AB2L57_03720: sugar ABC transporter ATP-binding protein [K10441; EC 7.5.2.7]
  AB2L57_16605: sugar ABC transporter ATP-binding protein [K10441; EC 7.5.2.7]
  AB2L57_17280: substrate-binding domain-containing protein [K10552]
  AB2L57_17275: ABC transporter permease [K10553]
  AB2L57_17270: ATP-binding cassette domain-containing protein [K10554]
  AB2L57_16595: sugar ABC transporter substrate-binding protein [K17202]
  pstS (AB2L57_05085): (GenBank) phosphate ABC transporter substrate-binding protein PstS [K02040]
  pstC (AB2L57_05080): (GenBank) phosphate ABC transporter permease subunit PstC [K02037]
  pstA (AB2L57_05075): (GenBank) phosphate ABC transporter permease PstA [K02038]
  pstB (AB2L57_05070): (GenBank) phosphate ABC transporter ATP-binding protein PstB [K02036; EC 7.3.2.1]
  phnD (AB2L57_04000): (GenBank) phosphate/phosphite/phosphonate ABC transporter substrate-binding protein [K02044]
  phnD (AB2L57_06595): (GenBank) phosphate/phosphite/phosphonate ABC transporter substrate-binding protein [K02044]
  phnE (AB2L57_03990): (GenBank) phosphonate ABC transporter, permease protein PhnE [K02042]
  phnE (AB2L57_06580): (GenBank) phosphonate ABC transporter, permease protein PhnE [K02042]
  phnE (AB2L57_06585): (GenBank) phosphonate ABC transporter, permease protein PhnE [K02042]
  AB2L57_03995: phosphonate ABC transporter ATP-binding protein [K02041; EC 7.3.2.2]
  phnC (AB2L57_06590): (GenBank) phosphonate ABC transporter ATP-binding protein [K02041; EC 7.3.2.2]
  AB2L57_07520: transporter substrate-binding domain-containing protein [K10005]
  AB2L57_07525: amino acid ABC transporter permease [K10006]
  AB2L57_07530: amino acid ABC transporter permease [K10007]
  AB2L57_07515: amino acid ABC transporter ATP-binding protein [K10008; EC 7.4.2.1]
  AB2L57_04570: ABC transporter substrate-binding protein [K01999]
  AB2L57_09660: substrate-binding domain-containing protein [K01999]
  AB2L57_13860: ABC transporter substrate-binding protein [K01999]
  AB2L57_04595: branched-chain amino acid ABC transporter permease [K01997]
  AB2L57_09675: branched-chain amino acid ABC transporter permease [K01997]
  AB2L57_13850: branched-chain amino acid ABC transporter permease [K01997]
  AB2L57_04590: branched-chain amino acid ABC transporter permease [K01998]
  AB2L57_09680: branched-chain amino acid ABC transporter permease [K01998]
  AB2L57_13855: branched-chain amino acid ABC transporter permease [K01998]
  AB2L57_04585: ABC transporter ATP-binding protein [K01995]
  AB2L57_09665: ABC transporter ATP-binding protein [K01995]
  AB2L57_13840: ABC transporter ATP-binding protein [K01995]
  AB2L57_04580: ABC transporter ATP-binding protein [K01996]
  AB2L57_09670: ABC transporter ATP-binding protein [K01996]
  AB2L57_13845: ABC transporter ATP-binding protein [K01996]
  AB2L57_07105: MetQ/NlpA family ABC transporter substrate-binding protein [K02073]
  AB2L57_07110: methionine ABC transporter permease [K02072]
  AB2L57_07115: methionine ABC transporter ATP-binding protein [K02071]
  urtA (AB2L57_03265): (GenBank) urea ABC transporter substrate-binding protein [K11959]
  urtB (AB2L57_03260): (GenBank) urea ABC transporter permease subunit UrtB [K11960]
  urtC (AB2L57_03255): (GenBank) urea ABC transporter permease subunit UrtC [K11961]
  urtD (AB2L57_03250): (GenBank) urea ABC transporter ATP-binding protein UrtD [K11962]
  AB2L57_03245: ATP-binding cassette domain-containing protein [K11963]
  AB2L57_07145: ABC transporter substrate-binding protein [K15580]
  AB2L57_07150: ABC transporter permease [K15581]
  AB2L57_07155: ABC transporter permease [K15582]
  AB2L57_07160: dipeptide ABC transporter ATP-binding protein [K10823]
  AB2L57_07170: ABC transporter family substrate-binding protein [K13889]
  AB2L57_13640: iron-siderophore ABC transporter substrate-binding protein [K25286]
  AB2L57_13645: FecCD family ABC transporter permease [K23186]
  AB2L57_13650: FecCD family ABC transporter permease [K23187]
  AB2L57_13655: ABC transporter ATP-binding protein [K23188; EC 7.2.2.17, 7.2.2.-]
  AB2L57_03310: PDGLE domain-containing protein [K02009]
  AB2L57_03315: energy-coupling factor ABC transporter permease [K02007]
  cbiQ (AB2L57_03305): (GenBank) cobalt ECF transporter T component CbiQ [K02008]
  AB2L57_03300: energy-coupling factor ABC transporter ATP-binding protein [K02006]
  AB2L57_08875: biotin transporter BioY [K03523]
  AB2L57_00765: energy-coupling factor transporter transmembrane component T [K16785]
  AB2L57_16265: energy-coupling factor transporter transmembrane protein EcfT [K16785]
  AB2L57_13465: ABC transporter permease [K09690]
  AB2L57_04645: ABC transporter ATP-binding protein [K09697; EC 7.2.2.4]
  ftsX (AB2L57_11265): (GenBank) permease-like cell division protein FtsX [K09811]
  ftsE (AB2L57_11260): (GenBank) cell division ATP-binding protein FtsE [K09812]
  AB2L57_13345: ABC transporter ATP-binding protein [K01990]
  AB2L57_13350: ABC transporter permease [K01992]
  AB2L57_13470: ABC transporter ATP-binding protein [K01990]
